UMP biosynthesis II in an organism or community that the file does not name
Subsystem of SRR22360821_bin.11 (ParkinsonLab/Chicken_microbiome), a genome-scale metabolic model of an organism or community that the file does not name. It holds 4 reactions and 3 genes.

- PRPP + Orotate -> H+ + PPi + Orotidylic acid in the cytosol. Orotidine-5'-phosphate:diphosphate phospho-alpha-D-ribosyl-transferase (EC 2.4.2.10), encoded by k141_84525_11_613.
- H+ + Orotidylic acid -> CO2 + UMP in the cytosol. orotidine-5'-phosphate carboxy-lyase (UMP-forming) (EC 4.1.1.23), encoded by k141_84525_633_1532.
- H2O + S-Dihydroorotate <-> H+ + N-Carbamoyl-L-aspartate in the cytosol. (S)-Dihydroorotate amidohydrolase (EC 3.5.2.3), encoded by k141_50845_3041_4300.
- PRPP + 5-FU -> PPi + 5-Fluorouridine monophosphate in the cytosol. 5-fluorouridine monophosphate:diphosphate phospho-alpha-D-ribosyl-transferase (EC 2.4.2.10), encoded by k141_84525_11_613.

Genes: k141_84525_633_1532, k141_84525_11_613, k141_50845_3041_4300